# Cardiolipin Biosynthesis CL(15:0/23:0/24:0/25:0) (PW305962)

Organism: Mus musculus
Category: Metabolic
Propagated by homology from PW223989

## Reactions among these elements
1. Dihydroxyacetone phosphate + NADH => Glycerol 3-phosphate + NAD; enzyme: Glycerol-3-phosphate dehydrogenase [NAD(+)], cytoplasmic (Gpd1)
2. CDP-DG(15:0/15:0) + Glycerol 3-phosphate => PGP(15:0/15:0) + Cytidine monophosphate; enzyme: CDP-diacylglycerol--glycerol-3-phosphate 3-phosphatidyltransferase, mitochondrial

## Proteins
Glycerol-3-phosphate dehydrogenase [NAD(+)], cytoplasmic (Gpd1, P13707); Glycerol-3-phosphate dehydrogenase [NAD(+)], cytoplasmic (Gpd1, Q5DTS5); 1-Acyl-sn-glycerol-3-phosphate acyltransferase epsilon (Agpat5, Q9D1E8); 1-acyl-sn-glycerol-3-phosphate acyltransferase epsilon (Agpat5, Q8CGN6); Phosphatidate cytidylyltransferase 2 (Cds2, Q99L43); Phosphatidate cytidylyltransferase 2 (Cds2, Q6NSU1); CDP-diacylglycerol--glycerol-3-phosphate 3-phosphatidyltransferase, mitochondrial (Pgs1, Q8BHF7); CDP-diacylglycerol--glycerol-3-phosphate 3-phosphatidyltransferase, mitochondrial (Pgs1, Q8R4R7); Phosphatidylglycerophosphatase and protein-tyrosine phosphatase 1 (Ptpmt1, Q66GT5); Phosphatidylglycerophosphatase and protein-tyrosine phosphatase 1 (Ptpmt1, Q9D622); Glycerol-3-phosphate acyltransferase; Cardiolipin synthase

## Genes in the diagram
Gpam, Crls1

## Metabolites
CDP-DG(15:0/15:0); Coenzyme A; Cytidine monophosphate; Cytidine triphosphate; Dihydroxyacetone phosphate; Glycerol 3-phosphate; Hydrogen Ion; LysoPA(15:0/0:0); NAD; NADH; Oleoyl-CoA; PA(15:0/15:0); PG(16:0/16:0); PGP(15:0/15:0); Phosphate; Pyrophosphate; Tetradecanoyl-CoA ; Water

## Description
Cardiolipin (CL) is an important component of the inner mitochondrial membrane where it constitutes about 20% of the total lipid composition. It is essential for the optimal function of numerous enzymes that are involved in mitochondrial energy metabolism (Wikipedia). Cardiolipin biosynthesis occurs mainly in the mitochondria, but there also exists an alternative synthesis route for CDP-diacylglycerol that takes place in the endoplasmic reticulum. This second route may supplement this pathway. All membrane-localized enzymes are coloured dark green in the image. First, dihydroxyacetone phosphate (or glycerone phosphate) from glycolysis is used by the cytosolic enzyme glycerol-3-phosphate dehydrogenase [NAD(+)] to synthesize sn-glycerol 3-phosphate. Second, the mitochondrial outer membrane enzyme glycerol-3-phosphate acyltransferase esterifies an acyl-group to the sn-1 position of sn-glycerol 3-phosphate to form 1-acyl-sn-glycerol 3-phosphate (lysophosphatidic acid or LPA). Third, the enzyme 1-acyl-sn-glycerol-3-phosphate acyltransferase converts LPA into phosphatidic acid (PA or 1,2-diacyl-sn-glycerol 3-phosphate) by esterifying an acyl-group to the sn-2 position of the glycerol backbone. PA is then transferred to the inner mitochondrial membrane to continue cardiolipin synthesis. Fourth, magnesium-dependent phosphatidate cytidylyltransferase catalyzes the conversion of PA into CDP-diacylglycerol. Fifth, CDP-diacylglycerol--glycerol-3-phosphate 3-phosphatidyltransferase synthesizes phosphatidylglycerophosphate (PGP). Sixth, phosphatidylglycerophosphatase and protein-tyrosine phosphatase dephosphorylates PGP to form phosphatidylglycerol (PG). Last, cardiolipin synthase catalyzes the synthesis of cardiolipin by transferring a phosphatidyl group from a second CDP-diacylglycerol to PG. It requires a divalent metal cation cofactor.